One subsystem of Model Exported from COBRA Toolbox (emilpaulitz/PCM), a genome-scale metabolic model of an organism or community that the file does not name: 13 reactions and 6 genes.

reaction | equation | compartment | EC | gene rule | PMID
acetyl-CoA:L-glutamate N-acetyltransferase | [FA0705] CoA 2:0 [Acetyl coenzyme A] + Glutamate + H+, proton + 23.9241 prot_Q84JF4 → N-Acetyl-L-glutamate + CoA | chloroplast | 2.3.1.1 | At2g22910 | -
acetyl-CoA:L-glutamate N-acetyltransferase (reversible) | N-Acetyl-L-glutamate + CoA + 23.9241 prot_Q84JF4 → [FA0705] CoA 2:0 [Acetyl coenzyme A] + Glutamate + H+, proton | chloroplast | 2.3.1.1 | At2g22910 | -
acetyl-CoA:L-glutamate N-acetyltransferase | [FA0705] CoA 2:0 [Acetyl coenzyme A] + Glutamate + H+, proton + 17.3483 prot_Q9ZUR7 → N-Acetyl-L-glutamate + CoA | chloroplast | 2.3.1.1 | At2g37500 | -
acetyl-CoA:L-glutamate N-acetyltransferase (reversible) | N-Acetyl-L-glutamate + CoA + 17.3483 prot_Q9ZUR7 → [FA0705] CoA 2:0 [Acetyl coenzyme A] + Glutamate + H+, proton | chloroplast | 2.3.1.1 | At2g37500 | -
acetyl-CoA:L-glutamate N-acetyltransferase | [FA0705] CoA 2:0 [Acetyl coenzyme A] + Glutamate + H+, proton + 24.0011 prot_B5X4Z4 → N-Acetyl-L-glutamate + CoA | chloroplast | 2.3.1.1 | At4g37670 | -
acetyl-CoA:L-glutamate N-acetyltransferase (reversible) | N-Acetyl-L-glutamate + CoA + 24.0011 prot_B5X4Z4 → [FA0705] CoA 2:0 [Acetyl coenzyme A] + Glutamate + H+, proton | chloroplast | 2.3.1.1 | At4g37670 | -
N2-Acetyl-L-ornithine:2-oxoglutarate aminotransferase (reversible) | Glutamate + N-Acetyl-L-glutamate 5-semialdehyde + 7.27509 prot_G00256 → alpha-Ketoglutarate, 2-Oxoglutarate + H+, proton + N-Acetylornithine | chloroplast | 2.6.1.11 | ATBay_0_1G72900 | -
N2-Acetyl-L-ornithine:2-oxoglutarate aminotransferase | alpha-Ketoglutarate, 2-Oxoglutarate + H+, proton + N-Acetylornithine + 7.27509 prot_G00256 → Glutamate + N-Acetyl-L-glutamate 5-semialdehyde | chloroplast | 2.6.1.11 | ATBay_0_1G72900 | -
N-acetyl-L-glutamate-5-semialdehyde:NADP+ 5-oxidoreductase (phosphrylating) | NADP+ + Orthophosphate + H+, proton + N-Acetyl-L-glutamate 5-semialdehyde + 6.94412 prot_G00627 → NADPH + N-Acetyl-L-glutamate 5-phosphate | chloroplast | 1.2.1.38 | ATBay_0_2G19910 | -
ATP:N-acetyl-L-glutamate 5-phosphotransferase (reversible) | Adenosine 5-diphosphate + N-Acetyl-L-glutamate 5-phosphate + 0.04492 prot_G00924 → Adenosine 5-triphosphate + H+, proton + N-Acetyl-L-glutamate | chloroplast | 2.7.2.8 | ATBay_0_3G53220 | -
ATP:N-acetyl-L-glutamate 5-phosphotransferase | Adenosine 5-triphosphate + H+, proton + N-Acetyl-L-glutamate + 0.04492 prot_G00924 → Adenosine 5-diphosphate + N-Acetyl-L-glutamate 5-phosphate | chloroplast | 2.7.2.8 | ATBay_0_3G53220 | -
N-acetyl-L-glutamate-5-semialdehyde:NADP+ 5-oxidoreductase (phosphrylating) (reversible) | NADPH + N-Acetyl-L-glutamate 5-phosphate + 6.94412 prot_G00627 → NADP+ + Orthophosphate + H+, proton + N-Acetyl-L-glutamate 5-semialdehyde | chloroplast | 1.2.1.38 | ATBay_0_2G19910 | -
N2-acetyl-L-ornithine amidohydrolase | H2O, water + N-Acetylornithine + 0.447825 prot_standard → Acetate + L-Ornithine + H+, proton | chloroplast | 3.5.1.14, 3.5.1.16 | - | -

Subsystem: MetaCyc:L-ornithine biosynthesis I